# Cardiolipin Biosynthesis CL(a-13:0/14:0/i-18:0/i-21:0) (SMP0675571)

Organism: Rattus norvegicus
Category: Metabolite Pathway / Metabolic
Propagated by homology from SMP0230844

## Summary
Cardiolipin (CL) is an important component of the inner mitochondrial membrane where it constitutes about 20% of the total lipid composition. It is essential for the optimal function of numerous enzymes that are involved in mitochondrial energy metabolism (Wikipedia). Cardiolipin biosynthesis occurs mainly in the mitochondria, but there also exists an alternative synthesis route for CDP-diacylglycerol that takes place in the endoplasmic reticulum. This second route may supplement this pathway. All membrane-localized enzymes are coloured dark green in the image. First, dihydroxyacetone phosphate (or glycerone phosphate) from glycolysis is used by the cytosolic enzyme glycerol-3-phosphate dehydrogenase [NAD(+)] to synthesize sn-glycerol 3-phosphate. Second, the mitochondrial outer membrane enzyme glycerol-3-phosphate acyltransferase esterifies an acyl-group to the sn-1 position of sn-glycerol 3-phosphate to form 1-acyl-sn-glycerol 3-phosphate (lysophosphatidic acid or LPA). Third, the enzyme 1-acyl-sn-glycerol-3-phosphate acyltransferase converts LPA into phosphatidic acid (PA or 1,2-diacyl-sn-glycerol 3-phosphate) by esterifying an acyl-group to the sn-2 position of the glycerol backbone. PA is then transferred to the inner mitochondrial membrane to continue cardiolipin synthesis. Fourth, magnesium-dependent phosphatidate cytidylyltransferase catalyzes the conversion of PA into CDP-diacylglycerol. Fifth, CDP-diacylglycerol--glycerol-3-phosphate 3-phosphatidyltransferase synthesizes phosphatidylglycerophosphate (PGP). Sixth, phosphatidylglycerophosphatase and protein-tyrosine phosphatase dephosphorylates PGP to form phosphatidylglycerol (PG). Last, cardiolipin synthase catalyzes the synthesis of cardiolipin by transferring a phosphatidyl group from a second CDP-diacylglycerol to PG. It requires a divalent metal cation cofactor.

## References
PMID 15057822, PMID 22673903, PMID 15489334, PMID 15632090